Lactobacillus backii strain TMW 1.1991 (Tjmoutinho/Lactobacillus): Exchange and demand reactions
Organism: Loigolactobacillus backii
75 reactions.

Boundary reactions, extracellular, both ways: H+; L-methionine R-oxide; Pb; Glycine; Salicin; Cd2+; GLUM; D-Fructose; H2O; Cu2+; D-Mannitol; NH3; Fe2+; Maltose; Glycerol; Phosphate; L-Methionine; Choline sulfate; Zn2+; Choline; Sucrose; Dulcose; D-Serine; L-Serine; Xylose; D-Methionine; L-Aspartate; N-Acetyl-D-glucosamine; Butyro-betaine; Ursin; XAN; Riboflavin; Sorbitol; D-Alanine; Mg; D-Mannose; L-Lysine; BET; fe3; Na+; Mn2+; Co2+; ARSENOBETAINE; L-Methionine S-oxide; Hg2+; D-Glucose; TRHL; L-Glutamate; HYXN; crotonobetaine; BIOT; O2; Uracil; K+; CELB; CO2; Folate; Sulfate; Cl-; Menaquinone 7; H2S2O3; L-Isoleucine; L-Tyrosine; Lanosterol; CoA; Oxidized glutathione; Heme; Ca2+; ocdca; L-Tryptophan; Thiamin; Nicotinamide ribonucleotide; L-Phenylalanine; Spermidine.

Boundary reactions, cytosol, both ways: Biomass.